Polycyclic aromatic hydrocarbon degradation - Bradyrhizobium sp. BWC-3-1
KEGG pathway brah00624
Organism: Bradyrhizobium sp. BWC-3-1
Derived from the reference map by orthology, which does not show that the pathway is active here.
Only part of this genome's gene assignments is listed here.
Class: Metabolism > Xenobiotics biodegradation and metabolism

## Reactions
  3,4-Dihydroxybenzoate => 3-Carboxy-cis,cis-muconate. 3,4-Dihydroxybenzoate + Oxygen <=> 3-Carboxy-cis,cis-muconate (R01631, EC 1.13.11.3). Catalysed by protocatechuate 3,4-dioxygenase, beta subunit: pcaH (RX329_34955), pcaH (RX329_41340).
